Pathway: Glycerophospholipid metabolism - Alteromonas stellipolaris LMG 21856
KEGG pathway asp00564
Organism: Alteromonas stellipolaris LMG 21856 (Prokaryotes > Bacteria > other Gammaproteobacteria > Alteromonas)
Projected from a reference pathway through KEGG orthologs, so not all of it need apply to this organism.
Class: Metabolism > Lipid metabolism

## Phosphatidylethanolamine (PE) biosynthesis, PA => PS => PE (module M00093, complete in this genome)
1. Phosphatidate => CDP-diacylglycerol. CTP + Phosphatidate <=> Diphosphate + CDP-diacylglycerol (R01799, EC 2.7.7.41). Catalysed by phosphatidate cytidylyltransferase: AOR13_2542.
2. CDP-diacylglycerol => Phosphatidylserine. CDP-diacylglycerol + L-Serine <=> CMP + Phosphatidylserine (R01800, EC 2.7.8.8). Catalysed by CDP-diacylglycerol---serine O-phosphatidyltransferase: AOR13_901.
3. Phosphatidylserine => Phosphatidylethanolamine. Phosphatidylserine <=> Phosphatidylethanolamine + CO2 (R02055, EC 4.1.1.65). Catalysed by phosphatidylserine decarboxylase: AOR13_3060.

## Further reactions
Phosphatidylcholine => Phosphatidate. Phosphatidylcholine + H2O <=> Phosphatidate + Choline (R01310, EC 3.1.4.4). Catalysed by phospholipase D1/2: AOR13_146.
1,2-Diacyl-sn-glycerol => Phosphatidate. ATP + 1,2-Diacyl-sn-glycerol <=> ADP + Phosphatidate (R02240, EC 2.7.1.107). Catalysed by diacylglycerol kinase (ATP): AOR13_1531.
Phosphatidylcholine => 1-Acyl-sn-glycero-3-phosphocholine. Phosphatidylcholine + H2O <=> 1-Acyl-sn-glycero-3-phosphocholine + Fatty acid (R01315, EC 3.1.1.4). Catalysed by phospholipase A1/A2: AOR13_798; TAG lipase / steryl ester hydrolase / phospholipase A2 / LPA acyltransferase: AOR13_986.
Phosphatidylcholine => 2-Acyl-sn-glycero-3-phosphocholine. Phosphatidylcholine + H2O <=> 2-Acyl-sn-glycero-3-phosphocholine + Fatty acid (R01316, EC 3.1.1.32). Catalysed by phospholipase A1/A2: AOR13_798.
sn-Glycero-3-phosphocholine => sn-Glycerol 3-phosphate + Choline. sn-Glycero-3-phosphocholine + H2O <=> Choline + sn-Glycerol 3-phosphate (R01030, EC 3.1.4.46). Catalysed by glycerophosphoryl diester phosphodiesterase: AOR13_2324, AOR13_3062.
sn-Glycerol 3-phosphate <=> Glycerone phosphate. sn-Glycerol 3-phosphate + NAD+ <=> Glycerone phosphate + NADH + H+ (R00842, EC 1.1.1.94). Catalysed by glycerol-3-phosphate dehydrogenase (NAD(P)+): AOR13_3070.
1-Acyl-sn-glycerol 3-phosphate => Phosphatidate. Phosphatidate + CoA <=> 1-Acyl-sn-glycerol 3-phosphate + Acyl-CoA (R02241, EC 2.3.1.51). Catalysed by 1-acyl-sn-glycerol-3-phosphate acyltransferase: AOR13_270; TAG lipase / steryl ester hydrolase / phospholipase A2 / LPA acyltransferase: AOR13_986.
sn-Glycerol 3-phosphate <=> Glycerone phosphate. sn-Glycerol 3-phosphate + NADP+ <=> Glycerone phosphate + NADPH + H+ (R00844, EC 1.1.1.94). Catalysed by glycerol-3-phosphate dehydrogenase (NAD(P)+): AOR13_3070.
sn-Glycerol 3-phosphate <=> Glycerone phosphate. sn-Glycerol 3-phosphate + FAD <=> Glycerone phosphate + FADH2 (R00848, EC 1.1.5.3). Catalysed by glycerol-3-phosphate dehydrogenase: AOR13_3248.
sn-Glycerol 3-phosphate => 1-Acyl-sn-glycerol 3-phosphate. sn-Glycerol 3-phosphate + Acyl-CoA <=> 1-Acyl-sn-glycerol 3-phosphate + CoA (R00851, EC 2.3.1.15). Catalysed by glycerol-3-phosphate O-acyltransferase: AOR13_3597.
sn-Glycerol 3-phosphate => CDP-glycerol. CTP + sn-Glycerol 3-phosphate <=> Diphosphate + CDP-glycerol (R00856, EC 2.7.7.39). Catalysed by glycerol-3-phosphate cytidylyltransferase: AOR13_3463.
sn-Glycerol 3-phosphate => 1-Acyl-sn-glycerol 3-phosphate. Acyl phosphate + sn-Glycerol 3-phosphate <=> 1-Acyl-sn-glycerol 3-phosphate + Orthophosphate (R12241, EC 2.3.1.275). Catalysed by acyl phosphate:glycerol-3-phosphate acyltransferase: AOR13_2810.
Phosphatidylserine => 2-Acyl-sn-glycero-3-phosphoserine. Phosphatidylserine + H2O <=> 2-Acyl-sn-glycero-3-phosphoserine + Fatty acid (R04034, EC 3.1.1.32). Catalysed by phospholipase A1/A2: AOR13_798.
Phosphatidylethanolamine => Phosphatidate. Phosphatidylethanolamine + H2O <=> Ethanolamine + Phosphatidate (R02051, EC 3.1.4.4). Catalysed by phospholipase D1/2: AOR13_146.
Phosphatidylethanolamine => 1-Acyl-sn-glycero-3-phosphoethanolamine. Phosphatidylethanolamine + H2O <=> 1-Acyl-sn-glycero-3-phosphoethanolamine + Fatty acid (R02053, EC 3.1.1.4). Catalysed by phospholipase A1/A2: AOR13_798; TAG lipase / steryl ester hydrolase / phospholipase A2 / LPA acyltransferase: AOR13_986.
sn-Glycero-3-phosphoethanolamine => Ethanolamine + sn-Glycerol 3-phosphate. sn-Glycero-3-phosphoethanolamine + H2O <=> Ethanolamine + sn-Glycerol 3-phosphate (R01470, EC 3.1.4.46). Catalysed by glycerophosphoryl diester phosphodiesterase: AOR13_2324, AOR13_3062.
Phosphatidylethanolamine => 2-Acyl-sn-glycero-3-phosphoethanolamine. Phosphatidylethanolamine + H2O <=> 2-Acyl-sn-glycero-3-phosphoethanolamine + Fatty acid (R02054, EC 3.1.1.32). Catalysed by phospholipase A1/A2: AOR13_798.
CDP-diacylglycerol => Phosphatidylglycerophosphate. CDP-diacylglycerol + sn-Glycerol 3-phosphate <=> CMP + Phosphatidylglycerophosphate (R01801, EC 2.7.8.5). Catalysed by CDP-diacylglycerol---glycerol-3-phosphate 3-phosphatidyltransferase: AOR13_1573.
Phosphatidylglycerophosphate => Phosphatidylglycerol. Phosphatidylglycerophosphate + H2O <=> Phosphatidylglycerol + Orthophosphate (R02029, EC 3.1.3.27). Catalysed by phosphatidylglycerophosphatase A: AOR13_879.

## Compounds on the reference map, across all species
Acyl-CoA; L-Serine; Acetaldehyde; sn-Glycerol 3-phosphate; Glycerone phosphate; Choline; Phosphatidylcholine; Ethanolamine; CDP-diacylglycerol; CDP-choline; Phosphatidylglycerol; Ethanolamine phosphate; Phosphatidylethanolamine; Phosphatidate; CDP-glycerol; CDP-ethanolamine; Choline phosphate; sn-Glycerol 1-phosphate; 1,2-Diacyl-sn-glycerol; sn-Glycero-3-phosphocholine; 1-Acyl-sn-glycerol 3-phosphate; 1-Phosphatidyl-D-myo-inositol; N-Methylethanolamine phosphate; sn-Glycero-3-phosphoethanolamine; Phosphatidyl-N-methylethanolamine; Acetylcholine; Phosphatidylserine; Acylglycerone phosphate; 1-Acylglycerophosphoinositol; L-Serine-phosphoethanolamine; Phosphatidylglycerophosphate; 2-Acyl-sn-glycerol 3-phosphate; 1-Acyl-sn-glycero-3-phosphocholine; 2-Acyl-sn-glycero-3-phosphocholine; Phosphatidyl-N-dimethylethanolamine; 1-Acyl-sn-glycero-3-phosphoethanolamine; 3-(O-Geranylgeranyl)-sn-glycerol 1-phosphate; 2,3-Bis-(O-geranylgeranyl)-sn-glycerol 1-phosphate; 2-Acyl-sn-glycero-3-phosphoethanolamine; 2-Acyl-sn-glycero-3-phosphoserine; Aminoacyl-phosphatidylglycerol; Cardiolipin; Triethanolamine; Diethanolamine; Phosphodimethylethanolamine; CDP-2,3-bis-(O-geranylgeranyl)-sn-glycerol; 1-Acyl-sn-glycero-3-phosphoserine; 1-Acyl-sn-glycero-3-phosphoglycerol; Monolysocardiolipin; Diacylglycerylhomoserine; Diacylglyceryl-N,N,N-trimethylhomoserine; 2,3-Bis-(O-geranylgeranyl)-sn-glycero-1-phospho-L-serine; 2,3-Bis-(O-phytanyl)-sn-glycerol 1-phosphate; Heptaprenylglyceryl phosphate; Heptaprenylglycerol; Diacetylheptaprenylglycerol

## Modules complete in this genome
Phosphatidylethanolamine (PE) biosynthesis, PA => PS => PE (M00093)

## Related pathways
Glycolysis / Gluconeogenesis; Glycine, serine and threonine metabolism; Glycerolipid metabolism; Inositol phosphate metabolism; Ether lipid metabolism; Pyruvate metabolism
